1950381.0 (lanl/friendlyNets): superpathway of chorismate metabolism
Organism: Bacteroidales bacterium UBA1180
4 reactions and 2 genes.
The model file names no subsystems; reactions are grouped by the subsystem or pathway that their identifiers have in BiGG, VMH, KEGG or MetaCyc, so a group may be only a fragment of its pathway.

reaction | equation | compartment | EC | gene rule | PMID
rxn08333_c0: 1,4-dihydroxy-2-naphthoate octaprenyltransferase | 1-4-Dihydroxy-2-naphthoate + Farnesylfarnesylgeraniol -> 2-Demethylmenaquinol 8 + CO2 + PPi | cytosol | 2.5.1.74 | MDA3821459.1 | -
rxn08130_c0: S-adenosylmethione:2-demthylmenaquinole methyltransferase (menaquinone 8) | S-Adenosyl-L-methionine + 2-Demethylmenaquinol 8 -> S-Adenosyl-homocysteine + H+ + Menaquinol 8 | cytosol | 2.1.1.163 | - | -
rxn00299_c0: GTP 7,8-8,9-dihydrolase | H2O + GTP -> Formate + H+ + 7,8-Dihydroneopterin 3'-triphosphate | cytosol | 3.5.4.16 | MDA3822970.1 | -
rxn40674_c0: 5-demethylubiquinone-8 methyltransferase | S-Adenosyl-L-methionine + 2-Octaprenyl-3-methyl-5-hydroxy-6-methoxy-1,4-benzoquinone -> S-Adenosyl-homocysteine + H+ + Ubiquinol-8 | cytosol | 2.1.1.64 | - | -